Starch and sucrose metabolism in an organism or community that the file does not name
Subsystem of GCF_964246075.1 (pascalaldo/bigg_models_data), a genome-scale metabolic model of an organism or community that the file does not name. It holds 8 reactions and 10 genes.
The model file names no subsystems; reactions are grouped by the subsystem or pathway that their identifiers have in BiGG, VMH, KEGG or MetaCyc, so a group may be only a fragment of its pathway.

- Cellobiose 6 phosphate C12H21O14P + H2O -> D-Glucose 6-phosphate + D-Glucose + 2 H+ in the cytosol. 6PHBG_2, encoded by CLOINNGCF_964246075_04745 or CLOINNGCF_964246075_06540 or CLOINNGCF_964246075_07140 or CLOINNGCF_964246075_11865.
- H2O + Alpha,alpha'-Trehalose 6-phosphate <-> D-Fructose + D-Glucose 6-phosphate in the cytosol. Beta-fructofuranosidase, encoded by CLOINNGCF_964246075_13580.
- H2O + Maltose 6'-phosphate <-> D-Glucose 6-phosphate + D-Glucose in the cytosol. Maltose 6  phosphate glucosidase (EC 3.2.1.122), encoded by CLOINNGCF_964246075_07140 or CLOINNGCF_964246075_13580.
- Cellobiose + H2O <-> 2 D-Glucose in the cytosol. Beta-glucosidase (EC 3.2.1.21, 3.2.1.74), encoded by CLOINNGCF_964246075_13945.
- ATP + Cellobiose + H2O -> ADP + D-Glucose 6-phosphate + D-Glucose + H+ in the cytosol. Beta-glucoside kinase, encoded by CLOINNGCF_964246075_01855.
- H2O + Maltose -> 2 D-Glucose in the cytosol. Alpha glucosidase (EC 3.2.1.20), encoded by CLOINNGCF_964246075_08615.
- Maltose + Phosphate -> H2O + Maltose 6'-phosphate in the cytosol. MNXR86162, encoded by CLOINNGCF_964246075_08620.
- Beta D Glucose 1 phosphate -> D-Glucose 6-phosphate in the cytosol. PGMT_2, encoded by CLOINNGCF_964246075_19985.

Genes: CLOINNGCF_964246075_04745, CLOINNGCF_964246075_06540, CLOINNGCF_964246075_07140, CLOINNGCF_964246075_11865, CLOINNGCF_964246075_13945, CLOINNGCF_964246075_01855, CLOINNGCF_964246075_13580, CLOINNGCF_964246075_08615, CLOINNGCF_964246075_08620, CLOINNGCF_964246075_19985